One subsystem of Caccosoma_faecigallinarum_corn_gapFilled_adapted (ParkinsonLab/Chicken_microbiome), a genome-scale metabolic model of an organism or community that the file does not name: 19 reactions and 3 genes.

reaction | equation | compartment | EC | gene rule | PMID
Ethanol:NAD+ oxidoreductase | NAD + Ethanol <-> H+ + Acetaldehyde + NADH | cytosol | 1.1.1.1 | k141_190_27145_24548 | -
acetaldehyde:NAD+ oxidoreductase (CoA-acetylating) | NAD + CoA + Acetaldehyde <-> H+ + NADH + Acetyl-CoA | cytosol | 1.2.1.10 | k141_190_27145_24548 | -
Glycerol:NAD+ oxidoreductase | NAD + Glycerol <-> H+ + NADH + D-Glyceraldehyde | cytosol | 1.1.1.1 | k141_131_6633_5851 or k141_190_27145_24548 | -
butanal:NAD+ oxidoreductase (CoA-acylating) | NAD + CoA + Butanal <-> H+ + NADH + Butyryl-CoA | cytosol | 1.2.1.57 | k141_190_27145_24548 | -
Retinol:NAD+ oxidoreductase | NAD + Retinol <-> H+ + NADH + Retinal | cytosol | 1.1.1.1 | k141_190_27145_24548 | -
Propane-1,3-diol:NAD+ 1-oxidoreductase | H+ + NADH + Propanal <-> NAD + Optal | cytosol | 1.1.1.1 | k141_190_27145_24548 or k141_212_4401_5552 | -
Phenylethylalcohol:NAD+ oxidoreductase | NAD + 2-phenylethanol <-> H+ + NADH + alpha-Tolualdehyde | cytosol | 1.1.1.1 | k141_190_27145_24548 | -
4-Hydroxyphenylethanol:NAD+ oxidoreductase | NAD + Tyrosol <-> H+ + NADH + 4-Hydroxyphenylacetaldehyde | cytosol | 1.1.1.1 | k141_190_27145_24548 | -
rxn03282 | NAD + 5beta-Cholestane-3alpha,7alpha,26-triol <-> H+ + NADH + 3alpha,7alpha-Dihydroxy-5beta-cholestan-26-al | cytosol | 1.1.1.1 | k141_190_27145_24548 | -
3,4-Dihydroxyphenylethyleneglycol:NAD+ oxidoreductase | NAD + 3,4-Dihydroxyphenylethyleneglycol <-> H+ + NADH + 3,4-Dihydroxymandelaldehyde | cytosol | 1.1.1.1 | k141_190_27145_24548 | -
3-Methylbutanol:NAD(P) oxidoreductase | NAD + Isoamyl alcohol <-> H+ + NADH + 3-Methylbutanal | cytosol | 1.1.1.1 | k141_190_27145_24548 | -
1-hydroxymethylnaphthalene:NAD+ oxidoreductase | NAD + 1-Naphthalenemethanol <-> H+ + NADH + 1-Naphthaldehyde | cytosol | 1.1.1.1 | k141_190_27145_24548 | -
(2-naphthyl)methanol:NAD+ oxidoreductase | NAD + (2-Naphthyl)methanol <-> H+ + NADH + 2-Naphthaldehyde | cytosol | 1.1.1.1 | k141_190_27145_24548 | -
Trichloroethanol:NAD+ oxidoreductase | H+ + NADH + Chloral hydrate -> H2O + NAD + Trichloroethanol | cytosol | 1.1.1.1 | k141_190_27145_24548 | -
alcophosphamide:NAD+ oxidoreductase | H+ + NADH + Aldophosphamide <-> NAD + Alcophosphamide | cytosol | 1.1.1.1 | k141_190_27145_24548 | -
2-phenyl-1,3-propanediol monocarbamate:NAD+ oxidoreductase | NAD + 2-Phenyl-1,3-propanediol monocarbamate <-> H+ + NADH + 3-Carbamoyl-2-phenylpropionaldehyde | cytosol | 1.1.1.1 | k141_190_27145_24548 | -
4-hydroxy-5-phenyltetrahydro-1,3-oxazin-2-one:NAD+ oxidoreductase | NAD + 4-Hydroxy-5-phenyltetrahydro-1,3-oxazin-2-one <-> H+ + NADH + 5-Phenyl-1,3-oxazinane-2,4-dione | cytosol | 1.1.1.1 | k141_190_27145_24548 | -
trans-3-Chloro-2-propene-1-ol:NAD+ oxidoreductase | NAD + trans-3-Chloro-2-propene-1-ol <-> H+ + NADH + 3-Chloroallyl aldehyde | cytosol | 1.1.1.1 | k141_190_27145_24548 | -
cis-3-Chloro-2-propene-1-ol:NAD+ oxidoreductase | NAD + cis-3-Chloro-2-propene-1-ol <-> H+ + NADH + cis-3-Chloroallyl aldehyde | cytosol | 1.1.1.1 | k141_190_27145_24548 | -

Subsystem: pyruvate fermentation to ethanol I